KBase model GCF_000015285.1: Lysine biosynthesis
Organism: Psychromonas ingrahamii 37
9 reactions and 6 genes.
The model file names no subsystems; reactions are grouped by the subsystem or pathway that their identifiers have in BiGG, VMH, KEGG or MetaCyc, so a group may be only a fragment of its pathway.

- L-2-Amino-6-oxopimelate → H2O + H+ + tetrahydrodipicolinate in the cytosol. rxn03012 (EC 3.5.99.-), no gene assigned.
- H2O + Succinyl-CoA + tetrahydrodipicolinate ⇌ CoA + N-Succinyl-L-2-amino-6-oxopimelate in the cytosol. Succinyl-CoA:2,3,4,5-tetrahydropyridine-2,6-dicarboxylate N-succinyltransferase (EC 2.3.1.117), encoded by PING_RS05585.
- 2-Oxoglutarate + N-Succinyl-L-2,6-diaminopimelate ⇌ L-Glutamate + N-Succinyl-L-2-amino-6-oxopimelate in the cytosol. N-Succinyl-L-2,6-diaminoheptanedioate:2-oxoglutarate amino-transferase (EC 2.6.1.17), encoded by PING_RS18655.
- H2O + N-Succinyl-L-2,6-diaminopimelate ⇌ Succinate + LL-2,6-Diaminopimelate in the cytosol. N-Succinyl-LL-2,6-diaminoheptanedioate amidohydrolase (EC 3.5.1.18), encoded by PING_RS12600.
- LL-2,6-Diaminopimelate ⇌ meso-2,6-Diaminopimelate in the cytosol. LL-2,6-Diaminoheptanedioate 2-epimerase (EC 5.1.1.7), encoded by PING_RS00235.
- ATP + meso-2,6-Diaminopimelate + UDP-N-acetylmuramoyl-L-alanyl-D-glutamate → ADP + Phosphate + H+ + UDP-N-acetylmuramoyl-L-alanyl-D-gamma-glutamyl-meso-2-6-diaminopimelate in the cytosol. UDP-N-acetylmuramoyl-L-alanyl-D-glutamate:(L)-meso-2,6-diaminoheptanedioate gamma-ligase (ADP-forming) (EC 6.3.2.13), encoded by PING_RS06040.
- ATP + Ala-Ala + UDP-N-acetylmuramoyl-L-alanyl-D-gamma-glutamyl-meso-2-6-diaminopimelate → ADP + Phosphate + H+ + UDP-N-acetylmuramoyl-L-alanyl-D-glutamyl-6-carboxy-L-lysyl-D-alanyl- D-alanine in the cytosol. UDP-N-acetylmuramoyl-L-alanyl-D-glutamyl-meso-2,6-diaminoheptanedioate:D-alanyl-D-alanine ligase(ADP-forming) (EC 6.3.2.10, 6.3.2.15), no gene assigned.
- H+ + meso-2,6-Diaminopimelate → CO2 + L-Lysine in the cytosol. meso-2,6-diaminoheptanedioate carboxy-lyase (L-lysine-forming) (EC 4.1.1.20), encoded by PING_RS00240.
- NADPH + H+ + Dihydrodipicolinate → NADP + tetrahydrodipicolinate in the cytosol. 2,3,4,5-Tetrahydrodipicolinate:NADP+ oxidoreductase (EC 1.3.1.26), no gene assigned.

Genes: PING_RS00235, PING_RS06040, PING_RS00240, PING_RS18655, PING_RS05585, PING_RS12600